AGORA2 Staphylococcus aureus M0006: Fructose and mannose metabolism
Organism: Staphylococcus aureus M0006
6 reactions and 6 genes.

- D-Fructose 1-phosphate ⇌ Dihydroxyacetone phosphate + D-Glyceraldehyde in the cytosol. D-Fructose 1-Phosphate D-Glyceraldehyde-3-Phosphate-Lyase (EC 4.1.2.13), encoded by UEU_RS05110.
- ATP + D-Mannose → ADP + H+ + D-Mannose 6-phosphate in the cytosol. Hexokinase (D-Mannose:ATP) (EC 2.7.1.1, 2.7.1.7), no gene assigned.
- D-Mannose 6-phosphate ⇌ D-Fructose 6-phosphate in the cytosol. Mannose-6-Phosphate Isomerase (EC 5.3.1.8), encoded by UEU_RS07640 or UEU_RS05200.
- D-Mannitol 1-phosphate + NAD+ ⇌ D-Fructose 6-phosphate + H+ + NADH in the cytosol. mannitol-1-phosphate 5-dehydrogenase (EC 1.1.1.17), encoded by UEU_RS05255.
- D-Mannose 1-phosphate ⇌ D-Mannose 6-phosphate in the cytosol. Phosphomannomutase (EC 5.4.2.8), encoded by UEU_RS06900.
- ATP + D-Fructose → ADP + D-Fructose 6-phosphate + H+ in the cytosol. Hexokinase (D-Fructose:ATP) (EC 2.7.1.1, 2.7.1.4), encoded by UEU_RS04685.

Genes: UEU_RS05110, UEU_RS04685, UEU_RS05255, UEU_RS07640, UEU_RS05200, UEU_RS06900